A KEGG organism pathway
Organism: Plantactinospora sp. KBS50 (Prokaryotes > Bacteria > Actinomycetota > Plantactinospora)
Projected from a reference pathway through KEGG orthologs, so not all of it need apply to this organism.

## Reactions
  3-Cyano-L-alanine => gamma-Glutamyl-beta-cyanoalanine. 3-Cyano-L-alanine + L-Glutamate <=> gamma-Glutamyl-beta-cyanoalanine + H2O (R03970, EC 2.3.2.2). Catalysed by gamma-glutamyltranspeptidase / glutathione hydrolase: CIK06_10190, CIK06_27085.
  3-Aminopropiononitrile => gamma-Glutamyl-beta-aminopropiononitrile. 3-Aminopropiononitrile + L-Glutamate <=> gamma-Glutamyl-beta-aminopropiononitrile + H2O (R03971, EC 2.3.2.2). Catalysed by gamma-glutamyltranspeptidase / glutathione hydrolase: CIK06_10190, CIK06_27085.
  Dhurrin => (S)-4-Hydroxymandelonitrile. Dhurrin + H2O <=> (S)-4-Hydroxymandelonitrile + beta-D-Glucose (R10035, EC 3.2.1.21). Catalysed by beta-glucosidase: CIK06_06365, CIK06_09315, CIK06_16455; beta-glucosidase: CIK06_08485, CIK06_16050, CIK06_21295, CIK06_28020.
  Glycine <=> L-Serine. 5,10-Methylenetetrahydrofolate + Glycine + H2O <=> Tetrahydrofolate + L-Serine (R00945, EC 2.1.2.1). Catalysed by glycine hydroxymethyltransferase: glyA (CIK06_06690).
  Prunasin => Mandelonitrile. Prunasin + H2O <=> Mandelonitrile + D-Glucose (R02558, EC 3.2.1.21). Catalysed by beta-glucosidase: CIK06_06365, CIK06_09315, CIK06_16455; beta-glucosidase: CIK06_08485, CIK06_16050, CIK06_21295, CIK06_28020.
  Amygdalin => Prunasin. Prunasin + D-Glucose <=> Amygdalin + H2O (R02985, EC 3.2.1.21). Catalysed by beta-glucosidase: CIK06_06365, CIK06_09315, CIK06_16455; beta-glucosidase: CIK06_08485, CIK06_16050, CIK06_21295, CIK06_28020.
  Lotaustralin => (2R)-2-Hydroxy-2-methylbutanenitrile. Lotaustralin + H2O <=> (2R)-2-Hydroxy-2-methylbutanenitrile + beta-D-Glucose (R10039, EC 3.2.1.21). Catalysed by beta-glucosidase: CIK06_06365, CIK06_09315, CIK06_16455; beta-glucosidase: CIK06_08485, CIK06_16050, CIK06_21295, CIK06_28020.
  Linamarin => Acetone cyanohydrin. Linamarin + H2O <=> Acetone cyanohydrin + beta-D-Glucose (R10040, EC 3.2.1.21). Catalysed by beta-glucosidase: CIK06_06365, CIK06_09315, CIK06_16455; beta-glucosidase: CIK06_08485, CIK06_16050, CIK06_21295, CIK06_28020.

Name of this pathway: Cyanoamino acid metabolism - Plantactinospora sp. KBS50
KEGG pathway plk00460
Class: Metabolism > Metabolism of other amino acids
